MLST in Wigglesworthia glossinidia endosymbiont of Glossina brevipalpis
Subsystem of Wigglesworthia glossinidia endosymbiont of Glossina brevipalpis SEED model (ModelSEED/ProjectNotebooks), a genome-scale metabolic model of Wigglesworthia glossinidia endosymbiont of Glossina brevipalpis. It holds 4 reactions and 3 genes.

- ATP + GMP ⇌ ADP + GDP in the cytosol. ATP:(d)GMP phosphotransferase (EC 2.7.4.8), encoded by peg.404.
- Glyceraldehyde3-phosphate ⇌ Glycerone-phosphate in the cytosol. D-Glyceraldehyde-3-phosphate ketol-isomerase (EC 5.3.1.1), encoded by peg.272.
- Phosphate + Acetyl-CoA + H+ ⇌ CoA + Acetylphosphate in the cytosol. Acetyl-CoA:orthophosphate acetyltransferase (EC 2.3.1.8), encoded by peg.178.
- ATP + dGMP ⇌ ADP + dGDP in the cytosol. ATP:(d)GMP phosphotransferase (EC 2.7.4.8), encoded by peg.404.